KBase model GCF_000192865.1: Glycolysis / Gluconeogenesis
Organism: Marinomonas mediterranea MMB-1
20 reactions and 32 genes.
The model file names no subsystems; reactions are grouped by the subsystem or pathway that their identifiers have in BiGG, VMH, KEGG or MetaCyc, so a group may be only a fragment of its pathway.

- ATP + Oxaloacetate -> ADP + CO2 + Phosphoenolpyruvate in the cytosol. ATP:oxaloacetate carboxy-lyase (transphosphorylating;phosphoenolpyruvate-forming) (EC 4.1.1.49), encoded by MARME_RS16625.
- ATP + Pyruvate <-> ADP + Phosphoenolpyruvate + H+ in the cytosol. ATP:pyruvate 2-O-phosphotransferase (EC 2.7.1.40), encoded by MARME_RS17190.
- 2-Phospho-D-glycerate <-> H2O + Phosphoenolpyruvate in the cytosol. 2-phospho-D-glycerate hydro-lyase (phosphoenolpyruvate-forming) (EC 4.2.1.11), encoded by MARME_RS05935.
- NAD + L-Lactate <-> NADH + Pyruvate + H+ in the cytosol. (S)-Lactate:NAD+ oxidoreductase (EC 1.1.1.27), encoded by MARME_RS08635.
- Pyruvate + TPP + H+ -> CO2 + 2-Hydroxyethyl-ThPP in the cytosol. pyruvate:thiamin diphosphate acetaldehydetransferase (decarboxylating) (EC 1.2.4.1, 2.2.1.6, 4.1.1.1), encoded by (MARME_RS06050 and MARME_RS06045) or MARME_RS10260.
- Lipoamide + 2-Hydroxyethyl-ThPP <-> TPP + S-Acetyldihydrolipoamide in the cytosol. 2-(alpha-Hydroxyethyl)thiamine diphosphate:lipoamide (EC 1.2.4.1), encoded by MARME_RS10260.
- Acetyl-CoA + Dihydrolipoamide <-> CoA + S-Acetyldihydrolipoamide in the cytosol. acetyl-CoA:enzyme N6-(dihydrolipoyl)lysine S-acetyltransferase (EC 2.3.1.12), encoded by MARME_RS10265.
- ADPglucose + glycogen(n-1) <-> ADP + Glycogen in the cytosol. glycogen synthase (ADPGlc) (EC 2.4.1.21), encoded by MARME_RS05535.
- ATP + beta-D-Glucose <-> ADP + H+ + beta-D-Glucose 6-phosphate in the cytosol. ATP:beta-D-glucose 6-phosphotransferase (EC 2.7.1.1, 2.7.1.2), encoded by MARME_RS05275.
- beta-D-Glucose 6-phosphate <-> D-fructose-6-phosphate in the cytosol. beta-D-Glucose 6-phosphate ketol-isomerase (EC 5.3.1.9), encoded by MARME_RS18160.
- D-glucose-6-phosphate <-> beta-D-Glucose 6-phosphate in the cytosol. alpha-D-Glucose 6-phosphate ketol-isomerase (EC 5.1.3.15, 5.3.1.9), encoded by MARME_RS18160.
- 2-Phospho-D-glycerate <-> 3-Phosphoglycerate in the cytosol. 2-Phospho-D-glycerate 2,3-phosphomutase (EC 5.4.2.1, 5.4.2.11, 5.4.2.12), encoded by MARME_RS17785.
- ATP + 3-Phosphoglycerate <-> ADP + 1,3-Bisphospho-D-glycerate in the cytosol. ATP:3-phospho-D-glycerate 1-phosphotransferase (EC 2.7.2.3), encoded by MARME_RS20175.
- NAD + Phosphate + Glyceraldehyde3-phosphate <-> NADH + H+ + 1,3-Bisphospho-D-glycerate in the cytosol. D-Glyceraldehyde-3-phosphate:NAD+ oxidoreductase(phosphorylating) (EC 1.2.1.12, 1.2.1.59), encoded by MARME_RS03865 and MARME_RS17185.
- NADPH + H+ + 1,3-Bisphospho-D-glycerate -> NADP + Phosphate + Glyceraldehyde3-phosphate in the cytosol. D-Glyceraldehyde-3-phosphate:NADP+ oxidoreductase(phosphorylating) (EC 1.2.1.13, 1.2.1.59), encoded by MARME_RS02860.
- Glyceraldehyde3-phosphate <-> Glycerone-phosphate in the cytosol. D-glyceraldehyde-3-phosphate aldose-ketose-isomerase (EC 5.3.1.1), encoded by MARME_RS08100 and MARME_RS04935.
- NAD + Ethanol <-> NADH + H+ + Acetaldehyde in the cytosol. Ethanol:NAD+ oxidoreductase (EC 1.1.1.1, 1.1.1.71), encoded by MARME_RS11820 and MARME_RS06060 and MARME_RS00535 and MARME_RS17410.
- H2O + NAD + Acetaldehyde -> NADH + Acetate + 2 H+ in the cytosol. Acetaldehyde:NAD+ oxidoreductase (EC 1.2.1.3, 1.2.1.5), encoded by MARME_RS19945 and MARME_RS12370 and MARME_RS11060 and MARME_RS13130 and MARME_RS19055 and MARME_RS04755 and MARME_RS06665 and MARME_RS12220.
- ATP + CoA + Acetate <-> PPi + AMP + Acetyl-CoA + H+ in the cytosol. Acetate:CoA ligase (AMP-forming) (EC 6.2.1.1), encoded by MARME_RS15675.
- Glucose-1-phosphate <-> D-glucose-6-phosphate in the cytosol. alpha-D-Glucose 1-phosphate 1,6-phosphomutase (EC 5.4.2.2, 5.4.2.5), encoded by MARME_RS10280.

Genes: MARME_RS16625, MARME_RS10260, MARME_RS17190, MARME_RS03865, MARME_RS17185, MARME_RS19945, MARME_RS12370, MARME_RS11060, MARME_RS13130, MARME_RS19055, MARME_RS04755, MARME_RS06665, MARME_RS12220, MARME_RS18160, MARME_RS08635, MARME_RS08100, MARME_RS04935, MARME_RS05535, MARME_RS10265, MARME_RS05275, MARME_RS20175, MARME_RS17785, MARME_RS11820, MARME_RS06060, MARME_RS00535, MARME_RS17410, MARME_RS06050, MARME_RS06045, MARME_RS05935, MARME_RS15675, MARME_RS02860, MARME_RS10280